Retinol metabolism in Marinobacter aquaeolei (strain ATCC 700491 / DSM 11845 / VT8)
Subsystem of Path2Models BMID000000141538, a genome-scale metabolic model of Marinobacter aquaeolei (strain ATCC 700491 / DSM 11845 / VT8). It holds 3 reactions and 7 genes.
The model assigns no subsystems; reactions are grouped by the KEGG pathway of their KEGG reaction, so a group may be only a fragment of its pathway. Arrows are two-way because the pipeline did not curate directions.

reaction | equation | compartment | EC | gene rule | PMID
retinol:NAD+ oxidoreductase | H(+) + NADH(2-) + retinal <-> all-trans-retinol + NAD(+) | intracellular | 1.1.1.1, 1.1.1.105 | Maqu_0321 or Maqu_1048 or Maqu_1713 or Maqu_2251 | -
retinol: NADP+ oxidoreductase | H(+) + retinal + NADPH <-> all-trans-retinol + NADP(+) | intracellular | 1.1.1.-, 1.1.1.105, 1.1.1.300 | Maqu_0321 or Maqu_1048 or Maqu_1713 or Maqu_2251 | -
retinyl-palmitate palmitohydrolase | H2O + all-trans-retinyl palmitate <-> H(+) + palmitate + all-trans-retinol | intracellular | 3.1.1.-, 3.1.1.1, 3.1.1.13, 3.1.1.21, 3.1.1.3, 3.1.1.64 | MetaCyc_GHYZ_259_MONOMER or MetaCyc_GHYZ_2300_MONOMER or MetaCyc_GHYZ_3348_MONOMER | -

Genes: Maqu_0321, Maqu_1048, Maqu_1713, Maqu_2251, MetaCyc_GHYZ_259_MONOMER, MetaCyc_GHYZ_2300_MONOMER, MetaCyc_GHYZ_3348_MONOMER